One subsystem of SRR9275519.asm1 (Gibbons-Lab/2021_microbiome_course_data), a genome-scale metabolic model of an organism or community that the file does not name: 44 reactions and 27 genes.
The model file names no subsystems; reactions are grouped by the subsystem or pathway that their identifiers have in BiGG, VMH, KEGG or MetaCyc, so a group may be only a fragment of its pathway.

1. L arabinitol transport via passive diffusion
   L Arabinitol [extracellular space] <=> L Arabinitol [cytosol]

2. 4 aminobutyrate reversible transport in via proton symport
   4-Aminobutanoate [extracellular space] + H+ [extracellular space] => 4-Aminobutanoate [cytosol] + H+ [cytosol]
   Genes: k141_39_79

3. Acetaldehyde reversible transport
   Acetaldehyde [extracellular space] <=> Acetaldehyde [cytosol]
   Genes: none (spontaneous)

4. N-acetyl-D-mannosamine transport via PTS
   N-Acetyl-D-mannosamine [extracellular space] + Phosphoenolpyruvate [cytosol] => N-Acetyl-D-mannosamine 6-phosphate [cytosol] + Pyruvate [cytosol]
   Genes: k141_45_363

5. N-acetylneuraminate proton symport
   N-Acetylneuraminate [extracellular space] + H+ [extracellular space] => N-Acetylneuraminate [cytosol] + H+ [cytosol]
   Genes: k141_38_39

6. 2 oxoglutarate reversible transport via symport
   2-Oxoglutarate [extracellular space] + H+ [extracellular space] => 2-Oxoglutarate [cytosol] + H+ [cytosol]
   Genes: k141_25_93 or k141_45_214

7. L alanine reversible transport via proton symport
   L-Alanine [extracellular space] + H+ [extracellular space] => L-Alanine [cytosol] + H+ [cytosol]
   Genes: k141_25_64

8. Alanine-Sodium symporter
   L-Alanine [extracellular space] + Sodium [extracellular space] => L-Alanine [cytosol] + Sodium [cytosol]
   Genes: k141_25_64 or k141_45_232 or k141_45_36

9. L arganine reversible transport via proton symport
   L-Arginine [extracellular space] + H+ [extracellular space] => L-Arginine [cytosol] + H+ [cytosol]
   Genes: k141_39_79 or k141_45_36

10. ARGtiDF
   L-Arginine [extracellular space] <=> L-Arginine [cytosol]
   Genes: k141_45_232 or k141_45_36

11. Benzoate transport (diffusion)
   Benzoate [extracellular space] <=> Benzoate [cytosol]
   Genes: none (spontaneous)

12. CO2 transporter via diffusion
   CO2 [extracellular space] <=> CO2 [cytosol]
   Genes: none (spontaneous)

13. Deoxycytidine transport in via proton symport
   Deoxycytidine [extracellular space] + H+ [extracellular space] => Deoxycytidine [cytosol] + H+ [cytosol]

14. Deoxyribose transport via ABC system
   ATP [cytosol] + Deoxyribose [extracellular space] + H2O [cytosol] => ADP [cytosol] + Deoxyribose [cytosol] + H+ [cytosol] + Phosphate [cytosol]
   Genes: k141_46_74

15. Ethanolamine transport via diffusion  extracellular
   Ethanolamine [extracellular space] <=> Ethanolamine [cytosol]

16. Iron  II  transport
   Fe2+ [extracellular space] => Fe2+ [cytosol]
   Genes: k141_20_88 or k141_31_116

17. Glycoaldehydye reversible transport
   Glycolaldehyde [extracellular space] <=> Glycolaldehyde [cytosol]

18. Glyceraldehyde facilitated diffusion
   D-Glyceraldehyde [extracellular space] <=> D-Glyceraldehyde [cytosol]
   Genes: k141_39_32

19. Glycolate transport via diffusion
   Glycolate [extracellular space] <=> Glycolate [cytosol]

20. Glycerol transport via channel
   Glycerol [cytosol] <=> Glycerol [extracellular space]
   Genes: k141_39_32

21. Glycine reversible transport via proton symport
   Glycine [extracellular space] + H+ [extracellular space] => Glycine [cytosol] + H+ [cytosol]
   Genes: k141_25_64 or k141_25_77

22. Guanine reversible transport via proton symport
   Guanine [extracellular space] + H+ [extracellular space] => Guanine [cytosol] + H+ [cytosol]
   Genes: k141_45_246

23. H2O transport via diffusion
   H2O [extracellular space] <=> H2O [cytosol]
   Genes: k141_39_32 (can also be spontaneous)

24. Hypoxanthine reversible transport via proton symport
   H+ [extracellular space] + Hypoxanthine [extracellular space] => H+ [cytosol] + Hypoxanthine [cytosol]
   Genes: k141_45_246

25. Potassium reversible transport  via proton symport
   H+ [extracellular space] + Potassium [extracellular space] => H+ [cytosol] + Potassium [cytosol]
   Genes: k141_31_187 or k141_31_188

26. L lysine reversible transport via proton symport
   H+ [extracellular space] + L-Lysine [extracellular space] => H+ [cytosol] + L-Lysine [cytosol]
   Genes: k141_39_79

27. LYStiDF
   L-Lysine [extracellular space] <=> L-Lysine [cytosol]
   Genes: k141_39_79 or k141_45_232 or k141_45_36

28. Maltotetraose transport via ABC system, EC 3.6.3
   ATP [cytosol] + H2O [cytosol] + Maltotetraose [extracellular space] => ADP [cytosol] + H+ [cytosol] + Maltotetraose [cytosol] + Phosphate [cytosol]
   Genes: k141_42_49 and k141_42_50

29. Maltose transport in via proton symport
   H+ [extracellular space] + Maltose [extracellular space] => H+ [cytosol] + Maltose [cytosol]
   Genes: k141_38_39

30. D mannose transport in via proton symport
   H+ [extracellular space] + D-Mannose [extracellular space] => H+ [cytosol] + D-Mannose [cytosol]
   Genes: k141_26_29 or k141_38_39 or k141_42_17

31. Sodium proton antiporter  HNA is 11
   H+ [extracellular space] + Sodium [cytosol] => H+ [cytosol] + Sodium [extracellular space]
   Genes: k141_20_62 or k141_25_75 or k141_38_11

32. Ammonia reversible transport
   Ammonium [extracellular space] <=> Ammonium [cytosol]
   Genes: k141_25_35

33. Octadecenoate  n C181  transport in via uniport
   Octadecenoate (n-C18:1) [extracellular space] <=> Octadecenoate (n-C18:1) [cytosol]

34. Heme transport
   Protoheme [extracellular space] <=> Protoheme [cytosol]

35. L proline reversible transport via proton symport
   H+ [extracellular space] + L-Proline [extracellular space] => H+ [cytosol] + L-Proline [cytosol]
   Genes: k141_25_150 or k141_25_77

36. Na+/Proline-L symporter
   Sodium [extracellular space] + L-Proline [extracellular space] => Sodium [cytosol] + L-Proline [cytosol]
   Genes: k141_25_150

37. Spermidine transport in via proton antiport
   H+ [extracellular space] + Spermidine [cytosol] => H+ [cytosol] + Spermidine [extracellular space]

38. Sucrose transport in via proton symport
   H+ [extracellular space] + Sucrose [extracellular space] => H+ [cytosol] + Sucrose [cytosol]
   Genes: k141_38_39

39. Uracil transport via facilated diffusion
   Uracil [extracellular space] <=> Uracil [cytosol]
   Genes: k141_46_196

40. Urea transport via facilitate diffusion
   Urea [extracellular space] <=> Urea [cytosol]
   Genes: k141_39_32

41. D xylose reversible transport
   D-Xylose [extracellular space] <=> D-Xylose [cytosol]
   Genes: k141_26_29 or k141_44_8

42. Ornithine transport via diffusion
   Ornithine [extracellular space] <=> Ornithine [cytosol]
   Genes: k141_45_232 or k141_45_36

43. Putrescine/ornithine antiporter
   Ornithine [cytosol] + Putrescine [extracellular space] <=> Ornithine [extracellular space] + Putrescine [cytosol]
   Genes: k141_45_232

44. Orntithine reversible transport in via proton symport
   H+ [extracellular space] + Ornithine [extracellular space] => H+ [cytosol] + Ornithine [cytosol]
   Genes: k141_39_79

Subsystem: Transport, extracellular